AGORA2 Photobacterium damselae Phdp Wu 1: Pyruvate metabolism
Organism: Photobacterium damselae Phdp Wu 1
20 reactions and 27 genes.
Reactions are grouped by the subsystem they have in other AGORA2 strains.

1. acetaldehyde dehydrogenase (acetylating) (ACALD), EC 1.2.1.10
   Acetaldehyde + CoA + NAD+ ⇌ Acetyl-CoA + H+ + NADH  (cytoplasm)
   Genes: BST98_RS09685
   MetaNetX MNXR353

2. Acetyl-CoA:carbon-dioxide ligase (ADP-forming) (ACCOACL), EC 6.4.1.2
   Acetyl-CoA + Carboxybiotin-carboxyl-carrier protein → Holocarboxylase (biotin covalent bound to Lys residue of apoC) + Malonyl-CoA  (cytoplasm)
   Genes: BST98_RS03170 and BST98_RS04325
   MetaNetX MNXR48676

3. Pyruvate-flavodoxin oxidoreductase (EC 1.2.7.-) (POR4), EC 1.2.7.1
   Acetyl-CoA + CO2 + Reduced ferredoxin ⇌ CoA + Oxidized ferredoxin + H+ + Pyruvate  (cytoplasm)
   Genes: BST98_RS04675
   MetaNetX MNXR84837

4. D-Lactate Dehydrogenase (LDH_D), EC 1.1.1.28
   D-lactate + NAD+ ⇌ H+ + NADH + Pyruvate  (cytoplasm)
   Genes: BST98_RS05280
   Rhea 16372; KEGG R00704; MetaNetX MNXR101037

5. pyruvate formate lyase (PFL), EC 2.3.1.54
   CoA + Pyruvate → Acetyl-CoA + Formate  (cytoplasm)
   Genes: BST98_RS03970 or BST98_RS12230 or BST98_RS15615 or BST98_RS18800 or BST98_RS18805 or BST98_RS03960
   MetaNetX MNXR4175

6. phosphotransacetylase (PTAr), EC 2.3.1.8
   Acetyl-CoA + phosphate ⇌ Acetyl phosphate + CoA  (cytoplasm)
   Genes: BST98_RS03895
   MetaNetX MNXR4502

7. acetate kinase (ACKr), EC 2.7.2.1
   Acetate + ATP ⇌ Acetyl phosphate + ADP  (cytoplasm)
   Genes: BST98_RS20015 or BST98_RS03900
   MetaNetX MNXR390

8. acylphosphatase (2) (ACYP_2), EC 3.6.1.7
   Acetyl phosphate + H2O → Acetate + H+ + phosphate  (cytoplasm)
   Genes: BST98_RS08370
   MetaNetX MNXR461

9. pyruvate oxidase (POX), EC 1.2.2.2
   H2O + Pyruvate + Ubiquinone-8 → Acetate + CO2 + Ubiquinol-8  (cytoplasm)
   Genes: BST98_RS18445
   MetaNetX MNXR55841

10. 2-Oxogluterate synthase (AKGS), EC 1.2.4.2, 1.8.1.4, 2.3.1.61
   CO2 + NADH + Succinyl-CoA → 2-Oxoglutarate + CoA + NAD+  (cytoplasm)
   Genes: BST98_RS09935 or BST98_RS09930
   MetaNetX MNXR595

11. alcohol dehydrogenase (glycerol) (ALCD19), EC 1.1.1.1
   D-Glyceraldehyde + H+ + NADH ⇌ Glycerol + NAD+  (cytoplasm)
   Genes: BST98_RS09685 or BST98_RS14335 or BST98_RS09370
   MetaNetX MNXR68334

12. L-Lactate dehydrogenase, irreversible (L_LACD)
   2 Ferricytochrome c + L-lactate → 2 Ferrocytochrome C + 2 H+ + Pyruvate  (cytoplasm)
   Genes: BST98_RS18440

13. L-Lactate dehydrogenase (ubiquinone) (L_LACD2), EC 1.1.2.3
   L-lactate + Ubiquinone-8 → Pyruvate + Ubiquinol-8  (cytoplasm)
   Genes: BST98_RS18440
   MetaNetX MNXR55668

14. L-Lactate dehydrogenase (menaquinone) (L_LACD3), EC 1.1.2.3
   L-lactate + Menaquinone 8 → Menaquinol 8 + Pyruvate  (cytoplasm)
   Genes: BST98_RS18440
   MetaNetX MNXR69304

15. Methylglyoxal Synthase (MGSA), EC 4.2.3.3
   Dihydroxyacetone phosphate → methylglyoxal + phosphate  (cytoplasm)
   Genes: BST98_RS05390
   Rhea 17940; KEGG R01016; MetaNetX MNXR101551

16. Lactoylglutathione Lyase (LGTHL), EC 4.4.1.5
   Reduced glutathione + methylglyoxal → (R)-S-lactoylglutathionate(1-)  (cytoplasm)
   Genes: BST98_RS08300 or BST98_RS19080 or BST98_RS17120
   Rhea 19072; KEGG R02530; MetaNetX MNXR100355

17. Hydroxyacylglutathione Hydrolase (GLYOX), EC 3.1.2.6
   H2O + (R)-S-lactoylglutathionate(1-) → Reduced glutathione + H+ + D-lactate  (cytoplasm)
   Genes: BST98_RS03330
   Rhea 25248; KEGG R01736; MetaNetX MNXR100353

18. D-Lactate dehydrogenase irreversible (D_LACD), EC 1.1.2.4, 1.1.2.5
   2 Ferricytochrome c + D-lactate → 2 Ferrocytochrome C + 2 H+ + Pyruvate  (cytoplasm)
   Genes: BST98_RS05280
   MetaNetX MNXR68632

19. D-lactate dehydrogenase (LDH_D2), EC 1.1.2.4
   D-lactate + Ubiquinone-8 → Pyruvate + Ubiquinol-8  (cytoplasm)
   Genes: BST98_RS05280
   MetaNetX MNXR69308

20. phosphoenolpyruvate carboxylase, reversible (PPCr), EC 4.1.1.31
   H+ + Oxaloacetate + phosphate ⇌ CO2 + H2O + Phosphoenolpyruvate  (cytoplasm)
   Genes: BST98_RS00935
   MetaNetX MNXR4381